A KEGG organism pathway
Organism: Wolbachia endosymbiont strain TRS of Brugia malayi (Prokaryotes > Bacteria > Alphaproteobacteria > Wolbachia)
The steps and any description are KEGG's general ones. This genome's genes are matched to them by orthology.

Reaction sequence 1:
1. (S)-Malate <=> Pyruvate + CO2. (S)-Malate + NADP+ <=> Pyruvate + CO2 + NADPH + H+ (R00216, EC 1.1.1.40). Catalysed by malate dehydrogenase (oxaloacetate-decarboxylating)(NADP+): Wbm0674.
2. Pyruvate => Phosphoenolpyruvate. ATP + Pyruvate + Orthophosphate <=> AMP + Phosphoenolpyruvate + Diphosphate (R00206, EC 2.7.9.1). Catalysed by pyruvate, orthophosphate dikinase: Wbm0209.

Reaction sequence 2 (genes listed for only part of it):
1. CO2 + D-Ribulose 1,5-bisphosphate => 3-Phospho-D-glycerate. Reaction R00024. No gene is listed for this step.
2. 3-Phospho-D-glycerate => 3-Phospho-D-glyceroyl phosphate. ATP + 3-Phospho-D-glycerate <=> ADP + 3-Phospho-D-glyceroyl phosphate (R01512, EC 2.7.2.3). Catalysed by phosphoglycerate kinase: Wbm0684.
3. 3-Phospho-D-glyceroyl phosphate => D-Glyceraldehyde 3-phosphate. D-Glyceraldehyde 3-phosphate + Orthophosphate + NAD+ <=> 3-Phospho-D-glyceroyl phosphate + NADH + H+ (R01061, EC 1.2.1.12). Catalysed by glyceraldehyde 3-phosphate dehydrogenase (phosphorylating): Wbm0298.
4. D-Glyceraldehyde 3-phosphate <=> Glycerone phosphate (R01015, EC 5.3.1.1). Catalysed by triosephosphate isomerase (TIM): Wbm0408.
5. D-Glyceraldehyde 3-phosphate + Glycerone phosphate => D-Fructose 1,6-bisphosphate. D-Fructose 1,6-bisphosphate <=> Glycerone phosphate + D-Glyceraldehyde 3-phosphate (R01068, EC 4.1.2.13). Catalysed by fructose-bisphosphate aldolase, class I: Wbm0097.
6. D-Fructose 1,6-bisphosphate => D-Fructose 6-phosphate. D-Fructose 1,6-bisphosphate + H2O <=> D-Fructose 6-phosphate + Orthophosphate (R00762, EC 3.1.3.11). Catalysed by fructose-1,6-bisphosphatase II: Wbm0158.
7. D-Fructose 6-phosphate + D-Glyceraldehyde 3-phosphate <=> D-Erythrose 4-phosphate + D-Xylulose 5-phosphate (R01067, EC 2.2.1.1). Catalysed by transketolase: Wbm0664.
8. D-Erythrose 4-phosphate + Glycerone phosphate => Sedoheptulose 1,7-bisphosphate. Sedoheptulose 1,7-bisphosphate <=> Glycerone phosphate + D-Erythrose 4-phosphate (R01829, EC 4.1.2.13). Catalysed by fructose-bisphosphate aldolase, class I: Wbm0097.
9. From the product of step 7: D-Erythrose 4-phosphate + D-Fructose 6-phosphate => Sedoheptulose 7-phosphate + D-Glyceraldehyde 3-phosphate. Sedoheptulose 7-phosphate + D-Glyceraldehyde 3-phosphate <=> D-Erythrose 4-phosphate + D-Fructose 6-phosphate (R08575, EC 2.2.1.2). Catalysed by transaldolase: Wbm0686.
10. From the product of step 8: Sedoheptulose 1,7-bisphosphate => Sedoheptulose 7-phosphate. Reaction R01845. No gene is listed for this step.
11. Sedoheptulose 7-phosphate + D-Glyceraldehyde 3-phosphate <=> D-Ribose 5-phosphate + D-Xylulose 5-phosphate (R01641, EC 2.2.1.1). Catalysed by transketolase: Wbm0664.
12. D-Ribose 5-phosphate => D-Ribulose 5-phosphate. Reaction R01056. No gene is listed for this step.
13. From the product of step 11: D-Xylulose 5-phosphate => D-Ribulose 5-phosphate. D-Ribulose 5-phosphate <=> D-Xylulose 5-phosphate (R01529, EC 5.1.3.1). Catalysed by ribulose-phosphate 3-epimerase: Wbm0236.
14. D-Ribulose 5-phosphate => D-Ribulose 1,5-bisphosphate. Reaction R01523. No gene is listed for this step.

Further reactions:
* Oxaloacetate => (S)-Malate. (S)-Malate + NAD+ <=> Oxaloacetate + NADH + H+ (R00342, EC 1.1.1.37). Catalysed by malate dehydrogenase: Wbm0244.

Name of this pathway: Carbon fixation in photosynthetic organisms - Wolbachia endosymbiont strain TRS of Brugia malayi
KEGG pathway wbm00710
Class: Metabolism > Energy metabolism

Modules complete in this genome:
* CAM (Crassulacean acid metabolism), light (M00169)
